A KEGG organism pathway
Organism: Capnocytophaga sp. H2931 (Prokaryotes > Bacteria > Bacteroidota > Capnocytophaga)
The steps and any description are KEGG's general ones. This genome's genes are matched to them by orthology.

## Reactions
* di-trans,poly-cis-Undecaprenyl diphosphate => di-trans,poly-cis-Undecaprenyl phosphate. di-trans,poly-cis-Undecaprenyl diphosphate + H2O <=> di-trans,poly-cis-Undecaprenyl phosphate + Orthophosphate (R05627, EC 3.6.1.27). Catalysed by undecaprenyl-diphosphatase: CGC52_09395; undecaprenyl-diphosphatase: CGC52_11000.
* UDP-N-acetyl-D-glucosamine + di-trans,poly-cis-Undecaprenyl phosphate => N-Acetyl-alpha-D-glucosaminyl-diphospho-ditrans,octacis-undecaprenol. UDP-N-acetyl-D-glucosamine + di-trans,poly-cis-Undecaprenyl phosphate <=> N-Acetyl-alpha-D-glucosaminyl-diphospho-ditrans,octacis-undecaprenol + UMP (R12859, EC 2.7.8.33). Catalysed by UDP-GlcNAc:undecaprenyl-phosphate/decaprenyl-phosphate GlcNAc-1-phosphate transferase: CGC52_05120.

The pathway described above: Teichoic acid biosynthesis - Capnocytophaga sp. H2931
KEGG pathway capq00552
Class: Metabolism > Glycan biosynthesis and metabolism

Teichoic acids (TAs) are a class of cell surface glycopolymers found in the cell wall of Gram-positive bacteria. They are anionic polymers consisting of glycerol phosphate (GroP) or ribitol phosphate (RboP) repeat units linked by phosphodiester bonds. There are two types of teichoic acids: wall teichoic acid (WTA), which is attached to peptidoglycan by a disaccharide linkage unit, and lipoteichoic acid (LTA), which is attached to the plasma membrane by the Glc-DAG anchor. The repat units of both WTA and LTA may further be modified by glycosyl residues and/or D-alanine esters, generating structural variations.
